Phenylobacterium-zucineum (paromita98/RECONSTRUCTION-OF-GENOME-SCALE-METABOLIC-MODEL): Reactions with no subsystem (part 1 of 2)
Organism: Phenylobacterium zucineum
206 reactions and 79 genes.

1. ATP phosphohydrolase (polar-amino-acid-importing), EC 3.6.3.21
   H2O [cytosol] + ATP [cytosol] + L-Glutamate [extracellular space] → H+ [cytosol] + ADP [cytosol] + Phosphate [cytosol] + L-Glutamate [cytosol]
   Genes: NC_011144_1_1657655_1656882 or NC_011144_1_2230886_2230164

2. GLUt2
   L-Glutamate [extracellular space] + H+ [extracellular space] ⇌ H+ [cytosol] + L-Glutamate [cytosol]
   Genes: NC_011144_1_1165056_1166339 or NC_011144_1_355396_356514

3. Na+/glutamate symport
   L-Glutamate [extracellular space] + Na+ [extracellular space] ⇌ L-Glutamate [cytosol] + Na+ [cytosol]
   Genes: NC_011144_1_1165056_1166339 or NC_011144_1_355396_356514

4. Bacterial Gram-negative biomass reaction
   34.9229 H2O + 0.00394668 TPP + 0.00394668 Riboflavin + 0.00729445 Fe2+ + 0.00729445 fe3 + 40.1655 ATP + 0.00394668 NAD + 0.249808 L-Glutamate + 0.249808 L-Glutamine + 0.00394668 GSH + 0.00394668 NADP + 0.00394668 CoA + 0.136423 UTP + 0.00394668 FAD + 0.00394668 Pyridoxal phosphate + 0.145888 L-Methionine + 0.00394668 S-Adenosyl-L-methionine + 0.204842 L-Serine + 0.487625 L-Alanine + 0.203372 GTP + 0.228824 L-Aspartate + 0.581552 Glycine + 0.325749 L-Lysine + 0.228824 L-Asparagine + 0.00729445 Sulfate + 0.280784 L-Arginine + 0.126318 CTP + 0.0539585 L-Tryptophan + 0.175865 L-Phenylalanine + 0.130899 L-Tyrosine + 0.240815 L-Threonine + 0.0869331 L-Cysteine + 0.00394668 Tetrahydrofolate + 0.00394668 10-Formyltetrahydrofolate + 0.00394668 5-Methyltetrahydrofolate + 0.427671 L-Leucine + 0.0246833 dATP + 0.00394668 Putrescine + 0.0899308 L-Histidine + 0.401691 L-Valine + 0.209839 L-Proline + 0.0254861 dGTP + 0.0246833 TTP + 0.275788 L-Isoleucine + 0.0254861 dCTP + 0.00729445 Co2+ + 0.00729445 Cl- + 0.013799 Bactoprenyl diphosphate + 0.00394668 Heme + 0.00729445 Mn2+ + 0.00729445 Zn2+ + 0.00394668 Spermidine + 0.00394668 ACP + 0.00729445 Ca2+ + 0.00729445 Cu2+ + 0.00729445 K+ + 0.00729445 Mg + 0.00394668 Calomide + 0.00394668 Siroheme + 0.0104044 Phosphatidylglycerol dioctadecanoyl + 0.0104044 Stearoylcardiolipin (B. subtilis) + 0.0104044 Diisoheptadecanoylphosphatidylglycerol + 0.0104044 Isoheptadecanoylcardiolipin (B. subtilis) + 0.0104044 Dianteisoheptadecanoylphosphatidylglycerol + 0.0104044 Anteisoheptadecanoylcardiolipin (B. subtilis) + 0.0104044 phosphatidylethanolamine dioctadecanoyl + 0.0104044 Dianteisoheptadecanoylphosphatidylethanolamine + 0.0104044 Diisoheptadecanoylphosphatidylethanolamine + 0.013799 core oligosaccharide lipid A + 0.013799 Peptidoglycan polymer (n subunits) → 40 H+ + 40 ADP + 39.9927 Phosphate + 0.731928 PPi + 0.00394668 apo-ACP + 0.00394668 Dimethylbenzimidazole + 0.00394668 Cobinamide + 0.013799 Peptidoglycan polymer (n-1 subunits) + Biomass  (cytosol)

5. D-Glucose-ABC transport, EC 7.5.2.-
   H2O [cytosol] + ATP [cytosol] + D-Glucose [extracellular space] → H+ [cytosol] + D-Glucose [cytosol] + ADP [cytosol] + Phosphate [cytosol]
   Genes: NC_011144_1_1254759_1255763 or NC_011144_1_1388270_1387332

6. ATP phosphohydrolase (polar-amino-acid-importing), EC 3.6.3.21
   H2O [cytosol] + ATP [cytosol] + L-Lysine [extracellular space] → H+ [cytosol] + ADP [cytosol] + Phosphate [cytosol] + L-Lysine [cytosol]
   Genes: NC_011144_1_1657610_1656879 or NC_011144_1_2230886_2230164

7. ATP phosphohydrolase (polar-amino-acid-importing), EC 3.6.3.21
   H2O [cytosol] + ATP [cytosol] + L-Aspartate [extracellular space] → H+ [cytosol] + ADP [cytosol] + Phosphate [cytosol] + L-Aspartate [cytosol]
   Genes: NC_011144_1_1657655_1656882 or NC_011144_1_2230886_2230164

8. Aspartate-H+ symport
   L-Aspartate [extracellular space] + H+ [extracellular space] ⇌ H+ [cytosol] + L-Aspartate [cytosol]
   Genes: NC_011144_1_1165056_1166339 or NC_011144_1_355288_356505

9. sulfate-transporting ATPase, EC 3.6.3.25
   H2O [cytosol] + ATP [cytosol] + Sulfate [extracellular space] → H+ [cytosol] + ADP [cytosol] + Phosphate [cytosol] + Sulfate [cytosol]
   Genes: NC_011144_1_1252100_1253047

10. sulfate transport in via proton symport, EC 2.A.53.-.-
   Sulfate [extracellular space] + 2 H+ [extracellular space] ⇌ 2 H+ [cytosol] + Sulfate [cytosol]
   Genes: NC_011144_1_1077117_1074019 or NC_011144_1_1217017_1220148 or NC_011144_1_1361941_1365096 or NC_011144_1_405479_408511

11. sulfate transport via sodium symport
   Sulfate [extracellular space] + 2 Na+ [extracellular space] ⇌ Sulfate [cytosol] + 2 Na+ [cytosol]
   Genes: NC_011144_1_1077117_1074019 or NC_011144_1_1217017_1220148 or NC_011144_1_1361941_1365096 or NC_011144_1_405479_408511

12. ATP phosphohydrolase (polar-amino-acid-importing), EC 3.6.3.21, 7.4.2.1
   H2O [cytosol] + ATP [cytosol] + L-Glutamine [extracellular space] → H+ [cytosol] + ADP [cytosol] + Phosphate [cytosol] + L-Glutamine [cytosol]
   Genes: NC_011144_1_1657655_1656882 or NC_011144_1_2230886_2230164

13. ornithine transport via ABC system, EC 3.6.3.21
   H2O [cytosol] + ATP [cytosol] + Ornithine [extracellular space] → H+ [cytosol] + ADP [cytosol] + Phosphate [cytosol] + Ornithine [cytosol]
   Genes: NC_011144_1_2230886_2230164

14. choline transport via ABC system
   H2O [cytosol] + ATP [cytosol] + Choline [extracellular space] → H+ [cytosol] + Choline [cytosol] + ADP [cytosol] + Phosphate [cytosol]
   Genes: NC_011144_1_1019369_1020073

15. choline transport via proton symport (periplasm)
   Choline [extracellular space] + H+ [extracellular space] ⇌ H+ [cytosol] + Choline [cytosol]
   Genes: NC_011144_1_2175606_2173633

16. transport of choline [extraorganism-cytosol](secondary symport)
   H+ [extracellular space] + Choline [periplasm] ⇌ H+ [cytosol] + Choline [cytosol]
   Genes: NC_011144_1_2175606_2173633

17. D-galactose transport via ABC system
   H2O [cytosol] + ATP [cytosol] + Galactose [extracellular space] → H+ [cytosol] + ADP [cytosol] + Phosphate [cytosol] + Galactose [cytosol]
   Genes: NC_011144_1_1388270_1387332

18. D-galactose transport in via proton symport
   Galactose [extracellular space] + H+ [extracellular space] ⇌ H+ [cytosol] + Galactose [cytosol]
   Genes: NC_011144_1_2822502_2821150

19. putrescine transport via ABC system, EC 3.6.3.31
   H2O [cytosol] + ATP [cytosol] + Putrescine [extracellular space] → H+ [cytosol] + ADP [cytosol] + Phosphate [cytosol] + Putrescine [cytosol]
   Genes: NC_011144_1_1388270_1387332 or NC_011144_1_1389307_1388291

20. ATP phosphohydrolase (polar-amino-acid-importing), EC 3.6.3.21
   H2O [cytosol] + ATP [cytosol] + L-Histidine [extracellular space] → H+ [cytosol] + ADP [cytosol] + Phosphate [cytosol] + L-Histidine [cytosol]
   Genes: NC_011144_1_1657610_1656879 or NC_011144_1_2230886_2230164

21. nonpolar-amino-acid-transporting ATPase, EC 3.6.3.22
   H2O [cytosol] + ATP [cytosol] + L-Proline [extracellular space] → H+ [cytosol] + ADP [cytosol] + Phosphate [cytosol] + L-Proline [cytosol]
   Genes: NC_011144_1_1657610_1656879 or NC_011144_1_2230886_2230164

22. Na+/Proline-L symporter
   L-Proline [extracellular space] + Na+ [extracellular space] ⇌ L-Proline [cytosol] + Na+ [cytosol]
   Genes: NC_011144_1_2175606_2173633 or NC_011144_1_3026080_3024779 or NC_011144_1_3233813_3237160

23. L-proline transport in via proton symport
   L-Proline [extracellular space] + H+ [extracellular space] ⇌ H+ [cytosol] + L-Proline [cytosol]
   Genes: NC_011144_1_2175606_2173633 or NC_011144_1_3026080_3024779 or NC_011144_1_3233813_3237160

24. transport of l-proline [extraorganism-cytosol](secondary symport)
   H+ [extracellular space] + L-Proline [periplasm] ⇌ H+ [cytosol] + L-Proline [cytosol]
   Genes: NC_011144_1_2175606_2173633 or NC_011144_1_3026080_3024779 or NC_011144_1_3233813_3237160

25. D-xylose transport via ABC system
   H2O [cytosol] + ATP [cytosol] + Xylose [extracellular space] → H+ [cytosol] + ADP [cytosol] + Phosphate [cytosol] + Xylose [cytosol]
   Genes: NC_011144_1_1388270_1387332

26. D-xylose transport in via proton symport
   Xylose [extracellular space] + H+ [extracellular space] ⇌ H+ [cytosol] + Xylose [cytosol]
   Genes: NC_011144_1_2822502_2821150

27. nonpolar-amino-acid-transporting ATPase, EC 3.6.3.22
   H2O [cytosol] + ATP [cytosol] + L-Valine [extracellular space] → H+ [cytosol] + ADP [cytosol] + Phosphate [cytosol] + L-Valine [cytosol]
   Genes: NC_011144_1_1657610_1656879

28. ATP phosphohydrolase (polar-amino-acid-importing), EC 3.6.3.21
   H2O [cytosol] + ATP [cytosol] + L-Threonine [extracellular space] → H+ [cytosol] + ADP [cytosol] + Phosphate [cytosol] + L-Threonine [cytosol]
   Genes: NC_011144_1_1657610_1656879

29. spermidine transport via ABC system, EC 3.6.3.31
   H2O [cytosol] + ATP [cytosol] + Spermidine [extracellular space] → H+ [cytosol] + ADP [cytosol] + Phosphate [cytosol] + Spermidine [cytosol]
   Genes: NC_011144_1_1254759_1255763 or NC_011144_1_1388270_1387332

30. thiosulfate transport via ABC system, EC 3.6.3.25, 7.3.2.d
   H2O [cytosol] + ATP [cytosol] + H2S2O3 [extracellular space] → H+ [cytosol] + ADP [cytosol] + Phosphate [cytosol] + H2S2O3 [cytosol]
   Genes: NC_011144_1_1252100_1253047

31. Carnitine-ABC transport
   H2O [cytosol] + ATP [cytosol] + Carnitine [extracellular space] → H+ [cytosol] + ADP [cytosol] + Phosphate [cytosol] + Carnitine [cytosol]
   Genes: NC_011144_1_2136896_2138434

32. L-carnitine outward transport (H+ antiport)
   Carnitine [extracellular space] + H+ [extracellular space] ⇌ H+ [cytosol] + Carnitine [cytosol]
   Genes: NC_011144_1_2136896_2138434

33. transport of l-carnitine [extraorganism-cytosol](secondary symport)
   H+ [extracellular space] + Carnitine [periplasm] ⇌ H+ [cytosol] + Carnitine [cytosol]
   Genes: NC_011144_1_2136896_2138434

34. Glycine betaine transport via ABC system, EC 3.A.1.12.-
   H2O [cytosol] + ATP [cytosol] + BET [extracellular space] → H+ [cytosol] + ADP [cytosol] + Phosphate [cytosol] + BET [cytosol]
   Genes: NC_011144_1_1019369_1020073

35. Glycine betaine transport via proton symport, reversible, EC 2.A.1.6.-
   BET [extracellular space] + H+ [extracellular space] ⇌ H+ [cytosol] + BET [cytosol]
   Genes: NC_011144_1_2175606_2173633 or NC_011144_1_3026080_3024779

36. transport of betaine [extraorganism-cytosol](secondary symport)
   H+ [extracellular space] + BET [periplasm] ⇌ H+ [cytosol] + BET [cytosol]
   Genes: NC_011144_1_2175606_2173633 or NC_011144_1_3026080_3024779

37. Crotono-betaine ABC transport
   H2O [cytosol] + ATP [cytosol] + crotonobetaine [extracellular space] → H+ [cytosol] + ADP [cytosol] + Phosphate [cytosol] + crotonobetaine [cytosol]
   Genes: NC_011144_1_2136896_2138434

38. cronobetaine outward transport (H+ antiport)
   crotonobetaine [extracellular space] + H+ [extracellular space] ⇌ H+ [cytosol] + crotonobetaine [cytosol]
   Genes: NC_011144_1_2136896_2138434

39. Na+/malate symporter
   L-Malate [extracellular space] + 2 Na+ [extracellular space] ⇌ L-Malate [cytosol] + 2 Na+ [cytosol]
   Genes: NC_011144_1_1165056_1166300

40. Maltose permease MAL31, EC 2.A.56.-.-
   L-Malate [extracellular space] + 2 H+ [extracellular space] ⇌ 2 H+ [cytosol] + L-Malate [cytosol]
   Genes: NC_011144_1_1165056_1166300

41. transport of malate [extraorganism-cytosol](secondary symport) TDT family
   H+ [extracellular space] + L-Malate [periplasm] ⇌ H+ [cytosol] + L-Malate [cytosol]
   Genes: NC_011144_1_1165056_1166300

42. phosphate Na+ symporter
   Phosphate [extracellular space] + 2 Na+ [extracellular space] ⇌ Phosphate [cytosol] + 2 Na+ [cytosol]

43. Transport of citrate, extracellular, EC 2.A.1.6.-
   3 H+ [extracellular space] + Citrate [extracellular space] ⇌ 3 H+ [cytosol] + Citrate [cytosol]
   Genes: NC_011144_1_2218497_2217130 or NC_011144_1_3232042_3233664

44. transport of citrate [extraorganism-cytosol](secondary symport)
   H+ [extracellular space] + Citrate [periplasm] ⇌ H+ [cytosol] + Citrate [cytosol]
   Genes: NC_011144_1_2218497_2217130 or NC_011144_1_3232042_3233664

45. nonpolar-amino-acid-transporting ATPase, EC 3.6.3.22
   H2O [cytosol] + ATP [cytosol] + L-Methionine [extracellular space] → H+ [cytosol] + ADP [cytosol] + Phosphate [cytosol] + L-Methionine [cytosol]
   Genes: NC_011144_1_2230970_2230071

46. Inorganic phosphate transporter, EC 2.A.20.-.-
   Phosphate [extracellular space] + 2 H+ [extracellular space] ⇌ 2 H+ [cytosol] + Phosphate [cytosol]

47. Ammonia transport via diffusion
   NH3 [extracellular space] ⇌ NH3 [cytosol]
   Genes: NC_011144_1_1543318_1542125

48. pyruvate reversible transport via proton symport
   H+ [extracellular space] + Pyruvate [extracellular space] ⇌ Pyruvate [cytosol] + H+ [cytosol]
   Genes: NC_011144_1_3232042_3233664

49. glycolate transport via proton symport, reversible
   H+ [extracellular space] + Glycolate [extracellular space] ⇌ H+ [cytosol] + Glycolate [cytosol]
   Genes: NC_011144_1_3232042_3233664

50. glycolate transport via sodium symport (periplasm)
   Na+ [extracellular space] + Glycolate [extracellular space] ⇌ Glycolate [cytosol] + Na+ [cytosol]
   Genes: NC_011144_1_3232042_3233664

51. transport of glycolate [extraorganism-cytosol](secondary symport)
   H+ [extracellular space] + Glycolate [periplasm] ⇌ H+ [cytosol] + Glycolate [cytosol]
   Genes: NC_011144_1_3232042_3233664

52. acetate reversible transport via proton symport, EC 2.A.1.13.-
   H+ [extracellular space] + Acetate [extracellular space] ⇌ H+ [cytosol] + Acetate [cytosol]
   Genes: NC_011144_1_1077117_1074016 or NC_011144_1_1165056_1166339 or NC_011144_1_3232042_3233664

53. Na+/Acetate symport (periplasm)
   Na+ [extracellular space] + Acetate [extracellular space] ⇌ Acetate [cytosol] + Na+ [cytosol]
   Genes: NC_011144_1_1077117_1074016 or NC_011144_1_1165056_1166339 or NC_011144_1_3232042_3233664

54. Transport of a-ketoglutarate, extracellular, EC 2.A.1.6.-
   2 H+ [extracellular space] + 2-Oxoglutarate [extracellular space] ⇌ 2 H+ [cytosol] + 2-Oxoglutarate [cytosol]
   Genes: NC_011144_1_3407268_3408569

55. arsenite transporter via uniport
   Arsenite [cytosol] ⇌ Arsenite [extracellular space]
   Genes: NC_011144_1_1630591_1629554 or NC_011144_1_2822586_2821150

56. D-gluconate transport via proton symport, reversible
   H+ [extracellular space] + GLCN [extracellular space] ⇌ H+ [cytosol] + GLCN [cytosol]
   Genes: NC_011144_1_2822586_2821150

57. D-glucose transport in via proton symport
   D-Glucose [extracellular space] + H+ [extracellular space] → H+ [cytosol] + D-Glucose [cytosol]
   Genes: NC_011144_1_2822502_2821150

58. D-glucuronate transport via proton symport, reversible, EC 2.A.1.14.-
   H+ [extracellular space] + Glucuronate [extracellular space] ⇌ H+ [cytosol] + Glucuronate [cytosol]
   Genes: NC_011144_1_2821153_2819870

59. glycine transport in/out via proton symport, EC 2.A.3.1.-
   H+ [extracellular space] + Glycine [extracellular space] ⇌ H+ [cytosol] + Glycine [cytosol]
   Genes: NC_011144_1_2175606_2173633 or NC_011144_1_3026080_3024779

60. glycine transport in via sodium symport (periplasm)
   Na+ [extracellular space] + Glycine [extracellular space] ⇌ Glycine [cytosol] + Na+ [cytosol]
   Genes: NC_011144_1_2175606_2173633 or NC_011144_1_3026080_3024779

61. Myo-inositol transporter 1
   H+ [extracellular space] + L-Inositol [extracellular space] ⇌ H+ [cytosol] + L-Inositol [cytosol]
   Genes: NC_011144_1_2822502_2821150

62. Na+/myo-inositol symporter (periplasm)
   Na+ [extracellular space] + L-Inositol [extracellular space] ⇌ L-Inositol [cytosol] + Na+ [cytosol]
   Genes: NC_011144_1_2822502_2821150

63. potassium irreversible transport via proton symporter, EC 2.A.37.-.-
   H+ [cytosol] + K+ [extracellular space] ⇌ H+ [extracellular space] + K+ [cytosol]
   Genes: NC_011144_1_2175606_2173633 or NC_011144_1_2413366_2416284 or NC_011144_1_2821153_2819870 or NC_011144_1_310807_312393 or NC_011144_1_3258716_3257556 or NC_011144_1_42186_40327

64. D-mannose transport in via proton symport
   H+ [extracellular space] + D-Mannose [extracellular space] ⇌ H+ [cytosol] + D-Mannose [cytosol]
   Genes: NC_011144_1_2822502_2821150

65. Na(+)-transporting ATPase, EC 3.6.3.7, 7.2.2.1, 7.2.2.3
   H2O [cytosol] + ATP [cytosol] + Na+ [cytosol] → H+ [cytosol] + ADP [cytosol] + Phosphate [cytosol] + Na+ [extracellular space]
   Genes: NC_011143_1_143959_141386 or NC_011144_1_1252100_1253047 or NC_011144_1_1450201_1451730 or NC_011144_1_1871344_1869296 or NC_011144_1_237959_239488 or NC_011144_1_240505_241917

66. diphosphate transport in via ABC system
   H2O [cytosol] + ATP [cytosol] + PPi [extracellular space] → H+ [cytosol] + ADP [cytosol] + Phosphate [cytosol] + PPi [cytosol]
   Genes: NC_011144_1_1871350_1869296

67. salicin transport via PEP:Pyr PTS
   Phosphoenolpyruvate [cytosol] + Salicin [extracellular space] → Pyruvate [cytosol] + Salicin-6P [cytosol]
   Genes: NC_011144_1_2371634_2373679

68. D-sorbitol transport in via proton symport
   H+ [extracellular space] + Sorbitol [extracellular space] ⇌ H+ [cytosol] + Sorbitol [cytosol]
   Genes: NC_011144_1_2822586_2821150

69. D-galacturonate transport via proton symport, reversible, EC 2.A.1.14.-
   H+ [extracellular space] + D-Galacturonate [extracellular space] ⇌ H+ [cytosol] + D-Galacturonate [cytosol]
   Genes: NC_011144_1_2821153_2819870 or NC_011144_1_2822502_2821150

70. L-alanine transport via ABC system (periplasm), EC 3.6.3.22
   H2O [cytosol] + ATP [cytosol] + L-Alanine [extracellular space] → H+ [cytosol] + ADP [cytosol] + Phosphate [cytosol] + L-Alanine [cytosol]
   Genes: NC_011144_1_1657610_1656879

71. L-asparagine transport via ABC system (periplasm), EC 3.6.3.21
   H2O [cytosol] + ATP [cytosol] + L-Asparagine [extracellular space] → H+ [cytosol] + ADP [cytosol] + Phosphate [cytosol] + L-Asparagine [cytosol]
   Genes: NC_011144_1_1657655_1656882 or NC_011144_1_2230886_2230164

72. Chloride/proton antiport
   H+ [cytosol] + 2 Cl- [extracellular space] ⇌ 2 Cl- [cytosol] + H+ [extracellular space]
   Genes: NC_011144_1_1077117_1074004 or NC_011144_1_1217017_1220148 or NC_011144_1_1361941_1365096 or NC_011144_1_405479_408511

73. D-lactate transport via proton symport (periplasm)
   H+ [extracellular space] + D-Lactate [extracellular space] ⇌ H+ [cytosol] + D-Lactate [cytosol]
   Genes: NC_011144_1_3232042_3233664

74. transport of d-lactate [extraorganism-cytosol](secondary symport)
   H+ [extracellular space] + D-Lactate [periplasm] ⇌ H+ [cytosol] + D-Lactate [cytosol]
   Genes: NC_011144_1_3232042_3233664

75. ferrichrome transport via ton system (extracellular)
   H+ [extracellular space] + Ferrichrome [periplasm] ⇌ H+ [cytosol] + Ferrichrome [extracellular space]
   Genes: NC_011143_1_259047_261098

76. ferrichrome transport via ABC system
   H2O [cytosol] + ATP [cytosol] + Ferrichrome [extracellular space] → H+ [cytosol] + ADP [cytosol] + Phosphate [cytosol] + Ferrichrome [cytosol]
   Genes: NC_011143_1_259047_261098

77. Mercury (Hg+2) ABC transporter (periplasm)
   H2O [cytosol] + ATP [cytosol] + Hg2+ [cytosol] → H+ [cytosol] + ADP [cytosol] + Phosphate [cytosol] + Hg2+ [extracellular space]
   Genes: NC_011143_1_287765_289579

78. K(+)-importing ATPase, EC 3.6.3.10, 3.6.3.12, 7.2.2.d
   H2O [cytosol] + ATP [cytosol] + K+ [extracellular space] → H+ [cytosol] + ADP [cytosol] + Phosphate [cytosol] + K+ [cytosol]
   Genes: NC_011143_1_143959_141386

79. maltotetraose transport via ABC system (periplasm), EC 3.6.3.18, 7.5.2.1
   H2O [cytosol] + ATP [cytosol] + Maltotetraose [extracellular space] → H+ [cytosol] + ADP [cytosol] + Phosphate [cytosol] + Maltotetraose [cytosol]
   Genes: NC_011144_1_1388270_1387332

80. Mg2+-importing ATPase, EC 3.6.3.2, 7.2.2.m
   H2O [cytosol] + ATP [cytosol] + Mg [extracellular space] → H+ [cytosol] + ADP [cytosol] + Phosphate [cytosol] + Mg [cytosol]
   Genes: NC_011143_1_143959_141386

81. trehalose transport in via proton symporter
   H+ [extracellular space] + TRHL [extracellular space] ⇌ H+ [cytosol] + TRHL [cytosol]
   Genes: NC_011144_1_2822502_2821150

82. Thiamine transporter
   H+ [extracellular space] + Thiamin [extracellular space] ⇌ H+ [cytosol] + Thiamin [cytosol]
   Genes: NC_011144_1_1077117_1074004 or NC_011144_1_1217017_1220148

83. sucrose transport in via proton symport
   H+ [extracellular space] + Sucrose [extracellular space] ⇌ H+ [cytosol] + Sucrose [cytosol]
   Genes: NC_011144_1_2822502_2821150

84. maltose transport in via proton symport
   Maltose [extracellular space] + H+ [extracellular space] ⇌ H+ [cytosol] + Maltose [cytosol]
   Genes: NC_011144_1_1388270_1387332 or NC_011144_1_2822502_2821150

85. D-fructose transport in via proton symport
   H+ [extracellular space] + D-Fructose [extracellular space] ⇌ H+ [cytosol] + D-Fructose [cytosol]
   Genes: NC_011144_1_2822502_2821150

86. Lead (Pb+2) ABC transporter
   H2O [cytosol] + ATP [cytosol] + Pb [cytosol] → H+ [cytosol] + ADP [cytosol] + Phosphate [cytosol] + Pb [extracellular space]
   Genes: NC_011143_1_252231_249802 or NC_011143_1_287765_289579 or NC_011144_1_1671733_1669280

87. H+/K+ gastric/non-gastric P-ATPase and ABC ATPase
   H2O [cytosol] + ATP [cytosol] + K+ [extracellular space] → ADP [cytosol] + Phosphate [cytosol] + H+ [extracellular space] + K+ [cytosol]
   Genes: NC_011143_1_143959_141386

88. Na+/K+-exchanging ATPase
   H2O [cytosol] + ATP [cytosol] + Na+ [cytosol] + K+ [extracellular space] → H+ [cytosol] + ADP [cytosol] + Phosphate [cytosol] + Na+ [extracellular space] + K+ [cytosol]
   Genes: NC_011143_1_143959_141386

89. potassium sodium antiporter
   Na+ [extracellular space] + K+ [cytosol] ⇌ Na+ [cytosol] + K+ [extracellular space]
   Genes: NC_011144_1_2175606_2173633 or NC_011144_1_2413366_2416284 or NC_011144_1_2821153_2819870 or NC_011144_1_310807_312393 or NC_011144_1_3258716_3257556 or NC_011144_1_42186_40327

90. L-arabinose transport via ABC system
   H2O [cytosol] + ATP [cytosol] + D-Arabinose [extracellular space] → H+ [cytosol] + ADP [cytosol] + Phosphate [cytosol] + D-Arabinose [cytosol]
   Genes: NC_011144_1_1388270_1387332

91. D-Arabinose transport via proton symport
   H+ [extracellular space] + D-Arabinose [extracellular space] ⇌ H+ [cytosol] + D-Arabinose [cytosol]
   Genes: NC_011144_1_2822502_2821150 or NC_011144_1_3407268_3408569

92. CoA transporter
   CoA [extracellular space] ⇌ CoA [cytosol]
   Genes: NC_011144_1_636337_638049